A KEGG organism pathway
Organism: Cellvibrio sp. KY-YJ-3 (Prokaryotes > Bacteria > other Gammaproteobacteria > Cellvibrio)
Projected from a reference pathway through KEGG orthologs, so not all of it need apply to this organism.

[Reaction sequence 1]
(1) L-Aspartate => 4-Phospho-L-aspartate. ATP + L-Aspartate <=> ADP + 4-Phospho-L-aspartate (R00480, EC 2.7.2.4). Catalysed by aspartate kinase: D0B88_10050.
(2) 4-Phospho-L-aspartate => L-Aspartate 4-semialdehyde. L-Aspartate 4-semialdehyde + Orthophosphate + NADP+ <=> 4-Phospho-L-aspartate + NADPH + H+ (R02291, EC 1.2.1.11). Catalysed by aspartate-semialdehyde dehydrogenase: asd (D0B88_14770).
(3) L-Aspartate 4-semialdehyde => (2S,4S)-4-Hydroxy-2,3,4,5-tetrahydrodipicolinate. L-Aspartate 4-semialdehyde + Pyruvate <=> (2S,4S)-4-Hydroxy-2,3,4,5-tetrahydrodipicolinate + H2O (R10147, EC 4.3.3.7). Catalysed by 4-hydroxy-tetrahydrodipicolinate synthase: D0B88_09125.
(4) (2S,4S)-4-Hydroxy-2,3,4,5-tetrahydrodipicolinate => 2,3,4,5-Tetrahydrodipicolinate. 2,3,4,5-Tetrahydrodipicolinate + NAD+ + H2O <=> (2S,4S)-4-Hydroxy-2,3,4,5-tetrahydrodipicolinate + NADH + H+ (R04198, EC 1.17.1.8). Catalysed by 4-hydroxy-tetrahydrodipicolinate reductase: D0B88_17190. Alternatively: 2,3,4,5-Tetrahydrodipicolinate + NADP+ + H2O <=> (2S,4S)-4-Hydroxy-2,3,4,5-tetrahydrodipicolinate + NADPH + H+ (R04199, EC 1.17.1.8). Catalysed by 4-hydroxy-tetrahydrodipicolinate reductase: D0B88_17190.
(5) 2,3,4,5-Tetrahydrodipicolinate => N-Succinyl-2-L-amino-6-oxoheptanedioate. Succinyl-CoA + 2,3,4,5-Tetrahydrodipicolinate + H2O <=> CoA + N-Succinyl-2-L-amino-6-oxoheptanedioate (R04365, EC 2.3.1.117). Catalysed by 2,3,4,5-tetrahydropyridine-2,6-dicarboxylate N-succinyltransferase: dapD (D0B88_09750).
(6) N-Succinyl-2-L-amino-6-oxoheptanedioate <=> N-Succinyl-LL-2,6-diaminoheptanedioate. N-Succinyl-LL-2,6-diaminoheptanedioate + 2-Oxoglutarate <=> N-Succinyl-2-L-amino-6-oxoheptanedioate + L-Glutamate (R04475, EC 2.6.1.17). Catalysed by acetylornithine/N-succinyldiaminopimelate aminotransferase: D0B88_09030; N-succinyldiaminopimelate aminotransferase: dapC (D0B88_09765).
(7) N-Succinyl-LL-2,6-diaminoheptanedioate => LL-2,6-Diaminoheptanedioate. N-Succinyl-LL-2,6-diaminoheptanedioate + H2O <=> Succinate + LL-2,6-Diaminoheptanedioate (R02734, EC 3.5.1.18). Catalysed by succinyl-diaminopimelate desuccinylase: D0B88_09720.
(8) LL-2,6-Diaminoheptanedioate <=> meso-2,6-Diaminoheptanedioate (R02735, EC 5.1.1.7). Catalysed by diaminopimelate epimerase: D0B88_05825.
(9) meso-2,6-Diaminoheptanedioate => L-Lysine. meso-2,6-Diaminoheptanedioate <=> L-Lysine + CO2 (R00451, EC 4.1.1.20). Catalysed by diaminopimelate decarboxylase: lysA (D0B88_05820).

[Further reactions]
* meso-2,6-Diaminoheptanedioate => UDP-N-acetylmuramoyl-L-alanyl-gamma-D-glutamyl-meso-2,6-diaminopimelate. ATP + UDP-N-acetylmuramoyl-L-alanyl-D-glutamate + meso-2,6-Diaminoheptanedioate <=> ADP + Orthophosphate + UDP-N-acetylmuramoyl-L-alanyl-gamma-D-glutamyl-meso-2,6-diaminopimelate (R02788, EC 6.3.2.13). Catalysed by UDP-N-acetylmuramoyl-L-alanyl-D-glutamate--2,6-diaminopimelate ligase: D0B88_07750.
* UDP-N-acetylmuramoyl-L-alanyl-gamma-D-glutamyl-meso-2,6-diaminopimelate => UDP-N-acetylmuramoyl-L-alanyl-D-glutamyl-6-carboxy-L-lysyl-D-alanyl-D-alanine. ATP + UDP-N-acetylmuramoyl-L-alanyl-gamma-D-glutamyl-meso-2,6-diaminopimelate + D-Alanyl-D-alanine <=> ADP + Orthophosphate + UDP-N-acetylmuramoyl-L-alanyl-D-glutamyl-6-carboxy-L-lysyl-D-alanyl-D-alanine (R04617, EC 6.3.2.10). Catalysed by UDP-N-acetylmuramoyl-tripeptide--D-alanyl-D-alanine ligase: D0B88_07755.
* L-Homoserine <=> L-Aspartate 4-semialdehyde. L-Homoserine + NAD+ <=> L-Aspartate 4-semialdehyde + NADH + H+ (R01773, EC 1.1.1.3). Catalysed by homoserine dehydrogenase: D0B88_15690.
* L-Homoserine <=> L-Aspartate 4-semialdehyde. L-Homoserine + NADP+ <=> L-Aspartate 4-semialdehyde + NADPH + H+ (R01775, EC 1.1.1.3). Catalysed by homoserine dehydrogenase: D0B88_15690.

Name of this pathway: Lysine biosynthesis - Cellvibrio sp. KY-YJ-3
KEGG pathway cek00300
Class: Metabolism > Amino acid metabolism

[Modules complete in this genome]
* Lysine biosynthesis, succinyl-DAP pathway, aspartate => lysine (M00016)
